Sulfur metabolism in Alcaligenes faecalis subsp faecalis NCIB 8687
Subsystem of AGORA2 Alcaligenes faecalis subsp faecalis NCIB 8687, a genome-scale metabolic model of Alcaligenes faecalis subsp faecalis NCIB 8687, version 2.01. It holds 8 reactions and 14 genes.

reaction | equation | compartment | EC | gene rule | PMID
Adenosine phosphosulfate reductase (Menaquinol) | Menaquinol 8 + Phosphoadenosine phosphosulfate -> 2 H+ + Menaquinone 8 + adenosine 3,5-bismonophosphate(4-) + Sulfite | cytosol | 1.8.4.8 | 1156918.4.1699_12.peg | -
AMP,sulfite:(FAD) oxidoreductase | AMP + FAD + 2 H+ + Sulfite <-> 5-adenylyl sulfate(2-) + FADH2 | cytosol | 1.8.99.2 | ((g.24921.CDS.164 or g.24921.CDS.1629)) or ((g.24921.CDS.164 or g.24921.CDS.1629)) | -
sulfite reductase (NADPH2) | 5 H+ + 3 NADPH + Sulfite -> 3 H2O + Hydrogen sulfide + 3 NADP+ | cytosol | 1.8.1.2 | 1156918.4.2093_15.peg or 1156918.4.2094_14.peg or 1156918.4.2306_15.peg | -
Thiosulfate thiol sulfurtransferase | 2 Reduced glutathione + thiosulfate(2-) <-> Oxidized glutathione + Hydrogen sulfide + Sulfite | cytosol | - | g.24921.CDS.1272 | -
Sulfate adenyltransferase | ATP + GTP + H2O + sulfate -> 5-adenylyl sulfate(2-) + GDP + phosphate + Diphosphate | cytosol | 2.7.7.4 | 1156918.4.peg.1700 or 1156918.4.peg.1701 or 1156918.4.peg.2056 | -
FMN-dependent monooxygenase taurine | Reduced FMN + O2 + Taurine -> Aminoacetaldehyde + FMN + H2O + H+ + Sulfite | cytosol | - | g.24921.CDS.168 | -
AMP,sulfite:thioredoxin-disulfide oxidoreductase(adenosine-5-phosphosulfate-forming) | H2O + Phosphoadenosine phosphosulfate + Reduced thioredoxin -> AMP + 2 H+ + phosphate + Sulfite + Oxidized thioredoxin | cytosol | 1.8.4.10 | (g.24921.CDS.1090) and (g.24921.CDS.1090) | -
Thioredoxin Reductase (NADPH) | H+ + NADPH + Oxidized thioredoxin -> NADP+ + Reduced thioredoxin | cytosol | 1.6.4.5, 1.8.1.9 | g.24921.CDS.1785 or g.24921.CDS.1222 | -

Genes: g.24921.CDS.164, g.24921.CDS.1629, 1156918.4.1699_12.peg, g.24921.CDS.1090, 1156918.4.peg.1700, 1156918.4.peg.1701, 1156918.4.peg.2056, 1156918.4.2093_15.peg, 1156918.4.2094_14.peg, 1156918.4.2306_15.peg, g.24921.CDS.168, g.24921.CDS.1785, g.24921.CDS.1222, g.24921.CDS.1272